C5-Branched dibasic acid metabolism in an organism or community that the file does not name
Subsystem of Model Exported from COBRA Toolbox (emilpaulitz/PCM), a genome-scale metabolic model of an organism or community that the file does not name. It holds 9 reactions and 3 genes.

1. (2R,3S)-3-methylmalate:NAD+ oxidoreductase (R00994_EXP_1), EC 1.1.1.85
   NADH + 2 H+, proton + 2-Oxobutanoate + CO2, carbon dioxide + 1.34583 prot_Q9SA14 -> D-erythro-3-Methylmalate + NAD+  (chloroplast)
   Genes: At1g31180
   Rhea 32715, 32716; KEGG R00994; MetaNetX MNXR106779

2. (2R,3S)-3-methylmalate:NAD+ oxidoreductase (reversible) (R00994_REV_EXP_1), EC 1.1.1.85
   D-erythro-3-Methylmalate + NAD+ + 1.34583 prot_Q9SA14 -> NADH + 2 H+, proton + 2-Oxobutanoate + CO2, carbon dioxide  (chloroplast)
   Genes: At1g31180
   Rhea 32715, 32716; KEGG R00994; MetaNetX MNXR106779

3. (2R,3S)-3-methylmalate:NAD+ oxidoreductase (R00994_EXP_2), EC 1.1.1.85
   NADH + 2 H+, proton + 2-Oxobutanoate + CO2, carbon dioxide + 1.33122 prot_P93832 -> D-erythro-3-Methylmalate + NAD+  (chloroplast)
   Genes: At1g80560
   Rhea 32715, 32716; KEGG R00994; MetaNetX MNXR106779

4. (2R,3S)-3-methylmalate:NAD+ oxidoreductase (reversible) (R00994_REV_EXP_2), EC 1.1.1.85
   D-erythro-3-Methylmalate + NAD+ + 1.33122 prot_P93832 -> NADH + 2 H+, proton + 2-Oxobutanoate + CO2, carbon dioxide  (chloroplast)
   Genes: At1g80560
   Rhea 32715, 32716; KEGG R00994; MetaNetX MNXR106779

5. (2R,3S)-3-methylmalate:NAD+ oxidoreductase (R00994_EXP_3), EC 1.1.1.85
   NADH + 2 H+, proton + 2-Oxobutanoate + CO2, carbon dioxide + 1.35549 prot_Q9FMT1 -> D-erythro-3-Methylmalate + NAD+  (chloroplast)
   Genes: At5g14200
   Rhea 32715, 32716; KEGG R00994; MetaNetX MNXR106779

6. (2R,3S)-3-methylmalate:NAD+ oxidoreductase (reversible) (R00994_REV_EXP_3), EC 1.1.1.85
   D-erythro-3-Methylmalate + NAD+ + 1.35549 prot_Q9FMT1 -> NADH + 2 H+, proton + 2-Oxobutanoate + CO2, carbon dioxide  (chloroplast)
   Genes: At5g14200
   Rhea 32715, 32716; KEGG R00994; MetaNetX MNXR106779

7. rxn05109 (R07399), EC 2.3.3.21
   H2O, water + Pyruvate + [FA0705] CoA 2:0 [Acetyl coenzyme A] + H+, proton + 0.447505 prot_standard -> (R)-2-Methylmalate + CoA  (chloroplast)
   Rhea 19045, 19046; KEGG R07399; MetaNetX MNXR149906
   Note: Evidence and GPR from Uniprot or BRENDA

8. (R)-2-methylmalate hydro-lyase (2-methylmaleate-forming) (R03896), EC 4.2.1.35
   (R)-2-Methylmalate + 0.447505 prot_standard -> H2O, water + 2-Methylmaleate  (chloroplast)
   Rhea 22332, 22333; KEGG R03896; MetaNetX MNXR148444
   Note: Evidence and GPR from Uniprot or BRENDA

9. 2-methylmaleate hydratase; (R03898), EC 4.2.1.35
   H2O, water + 2-Methylmaleate + 0.447505 prot_standard -> D-erythro-3-Methylmalate  (chloroplast)
   Rhea 42424, 42425; KEGG R03898; MetaNetX MNXR153206
   Note: Evidence and GPR from Uniprot or BRENDA

Genes: At1g31180, At1g80560, At5g14200